Cardiolipin Biosynthesis CL(i-12:0/a-15:0/a-17:0/i-17:0) (SMP0049832, PW050740)

Organism: Homo sapiens
Category: Disease

Summary:
Cardiolipin (CL) is an important component of the inner mitochondrial membrane where it constitutes about 20% of the total lipid composition. It is essential for the optimal function of numerous enzymes that are involved in mitochondrial energy metabolism. (Wikipedia) Cardiolipin biosynthesis occurs mainly in the mitochondria, but there also exists an alternative synthesis route for CDP-diacylglycerol that takes place in the endoplasmic reticulum. This second route may supplement this pathway. All membrane-localized enzymes are coloured dark green in the image. First, dihydroxyacetone phosphate (or glycerone phosphate) from glycolysis is used by the cytosolic enzyme glycerol-3-phosphate dehydrogenase [NAD(+)] to synthesize sn-glycerol 3-phosphate. Second, the mitochondrial outer membrane enzyme glycerol-3-phosphate acyltransferase esterifies an acyl-group to the sn-1 position of sn-glycerol 3-phosphate to form 1-acyl-sn-glycerol 3-phosphate (lysophosphatidic acid or LPA). Third, the enzyme 1-acyl-sn-glycerol-3-phosphate acyltransferase converts LPA into phosphatidic acid (PA or 1,2-diacyl-sn-glycerol 3-phosphate) by esterifying an acyl-group to the sn-2 position of the glycerol backbone. PA is then transferred to the inner mitochondrial membrane to continue cardiolipin synthesis. Fourth, magnesium-dependent phosphatidate cytidylyltransferase catalyzes the conversion of PA into CDP-diacylglycerol. Fifth, CDP-diacylglycerol--glycerol-3-phosphate 3-phosphatidyltransferase synthesizes phosphatidylglycerophosphate (PGP). Sixth, phosphatidylglycerophosphatase and protein-tyrosine phosphatase dephosphorylates PGP to form phosphatidylglycerol (PG). Last, cardiolipin synthase catalyzes the synthesis of cardiolipin by transferring a phosphatidyl group from a second CDP-diacylglycerol to PG. It requires a divalent metal cation cofactor. Newly synthesized cardiolipins undergo remodeling, a process carried out by the enzyme tafazzin. A mutated tafazzin gene disrupts this post-synthetic remodeling and causes Barth syndrome (BTHS), an X-linked human disease (PMID: 16973164). BTHS patients seem to lack acyl specificity and consequently, many potential cardiolipin species can exist (PMID: 16226238).

Reactions:
1. NADH + Dihydroxyacetone phosphate + Hydrogen Ion => NAD + Glycerol 3-phosphate; enzyme: Glycerol-3-phosphate dehydrogenase [NAD(+)], cytoplasmic (GPD1)
2. Isododecanoyl-CoA + Glycerol 3-phosphate => Coenzyme A + LPA(i-12:0/0:0); enzyme: Glycerol-3-phosphate acyltransferase 1, mitochondrial (GPAM)
3. LPA(i-12:0/0:0) + Anteisopentadecanoyl-CoA => Coenzyme A + PA(i-12:0/a-15:0); enzyme: 1-acyl-sn-glycerol-3-phosphate acyltransferase epsilon (AGPAT5)
4. Cytidine triphosphate + PA(i-12:0/a-15:0) => CDP-DG(i-12:0/a-15:0) + Pyrophosphate; enzyme: Phosphatidate cytidylyltransferase 2 (CDS2); EC 2.7.7.41
5. CDP-DG(i-12:0/a-15:0) + Glycerol 3-phosphate => Cytidine monophosphate + PGP(i-12:0/a-15:0); enzyme: CDP-diacylglycerol--glycerol-3-phosphate 3-phosphatidyltransferase, mitochondrial (PGS1); EC 2.7.8.5
6. Water + PGP(i-12:0/a-15:0) => PG(i-12:0/a-15:0) + Phosphate; enzyme: Phosphatidylglycerophosphatase and protein-tyrosine phosphatase 1 (PTPMT1)
7. CDP-DG(a-17:0/i-17:0) + PG(i-12:0/a-15:0) => Cytidine monophosphate + CL(i-12:0/a-15:0/a-17:0/i-17:0); enzyme: Cardiolipin synthase (CRLS1)

Linked pathways:
Glycolysis via Dihydroxyacetone phosphate

Proteins:
Phosphatidate cytidylyltransferase 2 (CDS2, O95674); Cardiolipin synthase (CRLS1, Q9UJA2); CDP-diacylglycerol--glycerol-3-phosphate 3-phosphatidyltransferase, mitochondrial (PGS1, Q32NB8); Glycerol-3-phosphate acyltransferase 1, mitochondrial (GPAM, Q9HCL2); Glycerol-3-phosphate dehydrogenase [NAD(+)], cytoplasmic (GPD1, P21695); Phosphatidylglycerophosphatase and protein-tyrosine phosphatase 1 (PTPMT1, Q8WUK0); 1-acyl-sn-glycerol-3-phosphate acyltransferase epsilon (AGPAT5, Q9NUQ2)

Metabolites:
Anteisopentadecanoyl-CoA; CDP-DG(a-17:0/i-17:0); CDP-DG(i-12:0/a-15:0); CL(i-12:0/a-15:0/a-17:0/i-17:0); Coenzyme A; Cytidine monophosphate; Cytidine triphosphate; Dihydroxyacetone phosphate; Glycerol 3-phosphate; Hydrogen Ion; Isododecanoyl-CoA; LPA(i-12:0/0:0); NAD; NADH; PA(i-12:0/a-15:0); PG(i-12:0/a-15:0); PGP(i-12:0/a-15:0); Phosphate; Pyrophosphate; Water

References:
PMID 16678169, PMID 21173190, PMID 22409430, PMID 18238778, PMID 16460752, PMID 24549054, PMID 7772607, PMID 14702039, PMID 17974005